# Biosynthesis of secondary metabolites - Pseudodesulfovibrio aespoeensis (part 1 of 2)
KEGG pathway das01110
Organism: Pseudodesulfovibrio aespoeensis (Prokaryotes > Bacteria > Thermodesulfobacteriota > Pseudodesulfovibrio)
Genes are placed on KEGG's reference pathway by orthology. The organism may not use every step.
Class: Pathway map

[Valine/isoleucine biosynthesis, pyruvate => valine / 2-oxobutanoate => isoleucine (module M00019, complete in this genome)]
1. Pyruvate <=> (S)-2-Acetolactate. (S)-2-Acetolactate + CO2 <=> 2 Pyruvate (R00226, EC 2.2.1.6). Catalysed by acetolactate synthase I/II/III large subunit: Daes_1696, Daes_1775; acetolactate synthase I/III small subunit: Daes_0042, Daes_1695, Daes_1774.
2. (S)-2-Acetolactate <=> 3-Hydroxy-3-methyl-2-oxobutanoic acid (R05071, EC 1.1.1.86). Catalysed by ketol-acid reductoisomerase: Daes_1773.
3. 3-Hydroxy-3-methyl-2-oxobutanoic acid <=> (R)-2,3-Dihydroxy-3-methylbutanoate. (R)-2,3-Dihydroxy-3-methylbutanoate + NADP+ <=> 3-Hydroxy-3-methyl-2-oxobutanoic acid + NADPH + H+ (R04440, EC 1.1.1.86). Catalysed by ketol-acid reductoisomerase: Daes_1773.
* Alternative to steps 2-3: (S)-2-Acetolactate => (R)-2,3-Dihydroxy-3-methylbutanoate. (R)-2,3-Dihydroxy-3-methylbutanoate + NADP+ <=> (S)-2-Acetolactate + NADPH + H+ (R04439, EC 1.1.1.86). Catalysed by ketol-acid reductoisomerase: Daes_1773.
4. (R)-2,3-Dihydroxy-3-methylbutanoate <=> 3-Methyl-2-oxobutanoic acid. (R)-2,3-Dihydroxy-3-methylbutanoate <=> 3-Methyl-2-oxobutanoic acid + H2O (R04441, EC 4.2.1.9). Catalysed by dihydroxy-acid dehydratase: Daes_0824.
5. 3-Methyl-2-oxobutanoic acid <=> L-Valine. L-Valine + 2-Oxoglutarate <=> 3-Methyl-2-oxobutanoic acid + L-Glutamate (R01214, EC 2.6.1.42). Catalysed by branched-chain amino acid aminotransferase: Daes_1314, Daes_1441.
6. New starting compound: 2-Oxobutanoate <=> (S)-2-Aceto-2-hydroxybutanoate. Pyruvate + 2-Oxobutanoate <=> (S)-2-Aceto-2-hydroxybutanoate + CO2 (R08648, EC 2.2.1.6). Catalysed by acetolactate synthase I/II/III large subunit: Daes_1696, Daes_1775; acetolactate synthase I/III small subunit: Daes_0042, Daes_1695, Daes_1774.
7. (S)-2-Aceto-2-hydroxybutanoate <=> (R)-3-Hydroxy-3-methyl-2-oxopentanoate (R05069, EC 1.1.1.86). Catalysed by ketol-acid reductoisomerase: Daes_1773.
8. (R)-3-Hydroxy-3-methyl-2-oxopentanoate <=> (R)-2,3-Dihydroxy-3-methylpentanoate. (R)-2,3-Dihydroxy-3-methylpentanoate + NADP+ <=> (R)-3-Hydroxy-3-methyl-2-oxopentanoate + NADPH + H+ (R05068, EC 1.1.1.86). Catalysed by ketol-acid reductoisomerase: Daes_1773.
9. (R)-2,3-Dihydroxy-3-methylpentanoate <=> (S)-3-Methyl-2-oxopentanoic acid. (R)-2,3-Dihydroxy-3-methylpentanoate <=> (S)-3-Methyl-2-oxopentanoic acid + H2O (R05070, EC 4.2.1.9). Catalysed by dihydroxy-acid dehydratase: Daes_0824.
10. (S)-3-Methyl-2-oxopentanoic acid <=> L-Isoleucine. L-Isoleucine + 2-Oxoglutarate <=> (S)-3-Methyl-2-oxopentanoic acid + L-Glutamate (R02199, EC 2.6.1.42). Catalysed by branched-chain amino acid aminotransferase: Daes_1314, Daes_1441.

[C5 isoprenoid biosynthesis, non-mevalonate pathway (module M00096, complete in this genome)]
1. D-Glyceraldehyde 3-phosphate + Pyruvate <=> 1-Deoxy-D-xylulose 5-phosphate. Pyruvate + D-Glyceraldehyde 3-phosphate <=> 1-Deoxy-D-xylulose 5-phosphate + CO2 (R05636, EC 2.2.1.7). Catalysed by 1-deoxy-D-xylulose-5-phosphate synthase: Daes_0911.
2. 1-Deoxy-D-xylulose 5-phosphate <=> 2-C-Methyl-D-erythritol 4-phosphate. 2-C-Methyl-D-erythritol 4-phosphate + NADP+ <=> 1-Deoxy-D-xylulose 5-phosphate + NADPH + H+ (R05688, EC 1.1.1.267). Catalysed by 1-deoxy-D-xylulose-5-phosphate reductoisomerase: Daes_2186.
3. 2-C-Methyl-D-erythritol 4-phosphate <=> 4-(Cytidine 5'-diphospho)-2-C-methyl-D-erythritol. 2-C-Methyl-D-erythritol 4-phosphate + CTP <=> 4-(Cytidine 5'-diphospho)-2-C-methyl-D-erythritol + Diphosphate (R05633, EC 2.7.7.60). Catalysed by 2-C-methyl-D-erythritol 4-phosphate cytidylyltransferase / 2-C-methyl-D-erythritol 2,4-cyclodiphosphate synthase: Daes_0314.
4. 4-(Cytidine 5'-diphospho)-2-C-methyl-D-erythritol <=> 2-Phospho-4-(cytidine 5'-diphospho)-2-C-methyl-D-erythritol. 4-(Cytidine 5'-diphospho)-2-C-methyl-D-erythritol + ATP <=> 2-Phospho-4-(cytidine 5'-diphospho)-2-C-methyl-D-erythritol + ADP (R05634, EC 2.7.1.148). Catalysed by 4-diphosphocytidyl-2-C-methyl-D-erythritol kinase: Daes_0881.
5. 2-Phospho-4-(cytidine 5'-diphospho)-2-C-methyl-D-erythritol <=> 2-C-Methyl-D-erythritol 2,4-cyclodiphosphate. 2-Phospho-4-(cytidine 5'-diphospho)-2-C-methyl-D-erythritol <=> 2-C-Methyl-D-erythritol 2,4-cyclodiphosphate + CMP (R05637, EC 4.6.1.12). Catalysed by 2-C-methyl-D-erythritol 4-phosphate cytidylyltransferase / 2-C-methyl-D-erythritol 2,4-cyclodiphosphate synthase: Daes_0314.
6. 2-C-Methyl-D-erythritol 2,4-cyclodiphosphate <=> 1-Hydroxy-2-methyl-2-butenyl 4-diphosphate. 2-C-Methyl-D-erythritol 2,4-cyclodiphosphate + 2 Reduced ferredoxin <=> 1-Hydroxy-2-methyl-2-butenyl 4-diphosphate + H2O + 2 Oxidized ferredoxin (R08689, EC 1.17.7.1). Catalysed by (E)-4-hydroxy-3-methylbut-2-enyl-diphosphate synthase: Daes_2368. Alternatively: 1-Hydroxy-2-methyl-2-butenyl 4-diphosphate + H2O + Oxidized flavodoxin <=> 2-C-Methyl-D-erythritol 2,4-cyclodiphosphate + Reduced flavodoxin (R10859, EC 1.17.7.3). Catalysed by (E)-4-hydroxy-3-methylbut-2-enyl-diphosphate synthase: Daes_2368.
7. 1-Hydroxy-2-methyl-2-butenyl 4-diphosphate <=> Isopentenyl diphosphate. 1-Hydroxy-2-methyl-2-butenyl 4-diphosphate + 2 Reduced ferredoxin + 2 H+ <=> Isopentenyl diphosphate + 2 Oxidized ferredoxin + H2O (R05884, EC 1.17.7.4). Catalysed by 4-hydroxy-3-methylbut-2-en-1-yl diphosphate reductase: Daes_0920.
8. Isopentenyl diphosphate <=> Dimethylallyl diphosphate (R01123, EC 5.3.3.2). Catalysed by isopentenyl-diphosphate Delta-isomerase: Daes_1560.

[Lysine biosynthesis, DAP aminotransferase pathway, aspartate => lysine (module M00527, complete in this genome)]
1. L-Aspartate <=> 4-Phospho-L-aspartate. ATP + L-Aspartate <=> ADP + 4-Phospho-L-aspartate (R00480, EC 2.7.2.4). Catalysed by aspartate kinase: Daes_1743.
2. 4-Phospho-L-aspartate <=> L-Aspartate 4-semialdehyde. L-Aspartate 4-semialdehyde + Orthophosphate + NADP+ <=> 4-Phospho-L-aspartate + NADPH + H+ (R02291, EC 1.2.1.11). Catalysed by aspartate-semialdehyde dehydrogenase: Daes_1313.
3. L-Aspartate 4-semialdehyde <=> (2S,4S)-4-Hydroxy-2,3,4,5-tetrahydrodipicolinate. L-Aspartate 4-semialdehyde + Pyruvate <=> (2S,4S)-4-Hydroxy-2,3,4,5-tetrahydrodipicolinate + H2O (R10147, EC 4.3.3.7). Catalysed by 4-hydroxy-tetrahydrodipicolinate synthase: Daes_1483.
4. (2S,4S)-4-Hydroxy-2,3,4,5-tetrahydrodipicolinate <=> 2,3,4,5-Tetrahydrodipicolinate. 2,3,4,5-Tetrahydrodipicolinate + NAD+ + H2O <=> (2S,4S)-4-Hydroxy-2,3,4,5-tetrahydrodipicolinate + NADH + H+ (R04198, EC 1.17.1.8). Catalysed by 4-hydroxy-tetrahydrodipicolinate reductase: Daes_1806. Alternatively: 2,3,4,5-Tetrahydrodipicolinate + NADP+ + H2O <=> (2S,4S)-4-Hydroxy-2,3,4,5-tetrahydrodipicolinate + NADPH + H+ (R04199, EC 1.17.1.8). Catalysed by 4-hydroxy-tetrahydrodipicolinate reductase: Daes_1806.
5. 2,3,4,5-Tetrahydrodipicolinate <=> LL-2,6-Diaminoheptanedioate. LL-2,6-Diaminoheptanedioate + 2-Oxoglutarate <=> 2,3,4,5-Tetrahydrodipicolinate + L-Glutamate + H2O (R07613, EC 2.6.1.83). Catalysed by LL-diaminopimelate aminotransferase: Daes_1551.
6. LL-2,6-Diaminoheptanedioate <=> meso-2,6-Diaminoheptanedioate (R02735, EC 5.1.1.7). Catalysed by diaminopimelate epimerase: Daes_0600.
7. meso-2,6-Diaminoheptanedioate <=> L-Lysine. meso-2,6-Diaminoheptanedioate <=> L-Lysine + CO2 (R00451, EC 4.1.1.20). Catalysed by diaminopimelate decarboxylase: Daes_1542.

[Tryptophan biosynthesis, chorismate => tryptophan (module M00023, complete in this genome)]
1. Chorismate <=> Anthranilate. Chorismate + Ammonia <=> Anthranilate + Pyruvate + H2O (R00985, EC 4.1.3.27). Catalysed by anthranilate synthase component I: Daes_0951; anthranilate synthase component II: Daes_0950. Alternatively: Chorismate + L-Glutamine <=> Anthranilate + Pyruvate + L-Glutamate (R00986, EC 4.1.3.27). Catalysed by anthranilate synthase component I: Daes_0951; anthranilate synthase component II: Daes_0950.
2. Anthranilate <=> N-(5-Phospho-D-ribosyl)anthranilate. N-(5-Phospho-D-ribosyl)anthranilate + Diphosphate <=> Anthranilate + 5-Phospho-alpha-D-ribose 1-diphosphate (R01073, EC 2.4.2.18). Catalysed by anthranilate phosphoribosyltransferase: Daes_0949.
3. N-(5-Phospho-D-ribosyl)anthranilate <=> 1-(2-Carboxyphenylamino)-1-deoxy-D-ribulose 5-phosphate (R03509, EC 5.3.1.24). Catalysed by phosphoribosylanthranilate isomerase: Daes_0947.
4. 1-(2-Carboxyphenylamino)-1-deoxy-D-ribulose 5-phosphate <=> Indoleglycerol phosphate. 1-(2-Carboxyphenylamino)-1-deoxy-D-ribulose 5-phosphate <=> Indoleglycerol phosphate + CO2 + H2O (R03508, EC 4.1.1.48). Catalysed by indole-3-glycerol phosphate synthase: Daes_0948.
5. Indoleglycerol phosphate <=> L-Tryptophan. L-Serine + Indoleglycerol phosphate <=> L-Tryptophan + D-Glyceraldehyde 3-phosphate + H2O (R02722, EC 4.2.1.20). Catalysed by tryptophan synthase alpha chain: Daes_0945; tryptophan synthase beta chain: Daes_0946; tryptophan synthase beta chain: Daes_2676.

[Leucine biosynthesis, 2-oxoisovalerate => 2-oxoisocaproate (module M00432, complete in this genome)]
1. 3-Methyl-2-oxobutanoic acid + Acetyl-CoA <=> alpha-Isopropylmalate. alpha-Isopropylmalate + CoA <=> Acetyl-CoA + 3-Methyl-2-oxobutanoic acid + H2O (R01213, EC 2.3.3.13). Catalysed by 2-isopropylmalate synthase: Daes_1744, Daes_1912.
2. alpha-Isopropylmalate <=> (2R,3S)-3-Isopropylmalate. alpha-Isopropylmalate <=> 2-Isopropylmaleate + H2O (R03968, EC 4.2.1.33). Catalysed by 3-isopropylmalate/(R)-2-methylmalate dehydratase large subunit: Daes_1911; 3-isopropylmalate/(R)-2-methylmalate dehydratase small subunit: Daes_1910. Then: (2R,3S)-3-Isopropylmalate <=> 2-Isopropylmaleate + H2O (R04001, EC 4.2.1.33). Catalysed by 3-isopropylmalate/(R)-2-methylmalate dehydratase large subunit: Daes_1911; 3-isopropylmalate/(R)-2-methylmalate dehydratase small subunit: Daes_1910.
3. (2R,3S)-3-Isopropylmalate => 4-Methyl-2-oxopentanoate. (2R,3S)-3-Isopropylmalate + NAD+ <=> (2S)-2-Isopropyl-3-oxosuccinate + NADH + H+ (R04426, EC 1.1.1.85). Catalysed by 3-isopropylmalate dehydrogenase: Daes_1909. Then: 4-Methyl-2-oxopentanoate + CO2 <=> (2S)-2-Isopropyl-3-oxosuccinate (R01652). Non-enzymatic.

[dTDP-L-Rha biosynthesis, Glc-1P => dTDP-L-Rha (module M00793, complete in this genome)]
1. D-Glucose 1-phosphate <=> dTDP-glucose. dTTP + D-Glucose 1-phosphate <=> Diphosphate + dTDP-glucose (R02328, EC 2.7.7.24). Catalysed by glucose-1-phosphate thymidylyltransferase: Daes_1930.
2. dTDP-glucose <=> dTDP-4-oxo-6-deoxy-D-glucose. dTDP-glucose <=> dTDP-4-oxo-6-deoxy-D-glucose + H2O (R06513, EC 4.2.1.46). Catalysed by dTDP-glucose 4,6-dehydratase: Daes_1318.
3. dTDP-4-oxo-6-deoxy-D-glucose <=> dTDP-4-dehydro-beta-L-rhamnose (R06514, EC 5.1.3.13). Catalysed by dTDP-4-dehydrorhamnose 3,5-epimerase: Daes_2107, Daes_3270.
4. dTDP-4-dehydro-beta-L-rhamnose <=> dTDP-L-rhamnose. dTDP-L-rhamnose + NADP+ <=> dTDP-4-dehydro-beta-L-rhamnose + NADPH + H+ (R02777, EC 1.1.1.133). Catalysed by dTDP-4-dehydrorhamnose reductase: Daes_1317.

[C10-C20 isoprenoid biosynthesis, bacteria (module M00364, complete in this genome)]
1. Dimethylallyl diphosphate + Isopentenyl diphosphate <=> Geranyl diphosphate. Dimethylallyl diphosphate + Isopentenyl diphosphate <=> Diphosphate + Geranyl diphosphate (R01658, EC 2.5.1.1). Catalysed by geranylgeranyl diphosphate synthase, type II: Daes_0910.
2. Geranyl diphosphate + Isopentenyl diphosphate <=> trans,trans-Farnesyl diphosphate. Geranyl diphosphate + Isopentenyl diphosphate <=> Diphosphate + trans,trans-Farnesyl diphosphate (R02003, EC 2.5.1.10). Catalysed by geranylgeranyl diphosphate synthase, type II: Daes_0910.
3. trans,trans-Farnesyl diphosphate + Isopentenyl diphosphate <=> Geranylgeranyl diphosphate. trans,trans-Farnesyl diphosphate + Isopentenyl diphosphate <=> Diphosphate + Geranylgeranyl diphosphate (R02061, EC 2.5.1.29). Catalysed by geranylgeranyl diphosphate synthase, type II: Daes_0910.

[Heme biosynthesis, archaea, siroheme => heme (module M00847, complete in this genome)]
1. Siroheme <=> 12,18-Didecarboxysiroheme. Siroheme <=> 12,18-Didecarboxysiroheme + 2 CO2 (R12000, EC 4.1.1.111). Catalysed by siroheme decarboxylase: Daes_0752, Daes_2207.
2. 12,18-Didecarboxysiroheme <=> Fe-coproporphyrin III (R12001). Catalysed by Fe-coproporphyrin III synthase: Daes_2204.
3. Fe-coproporphyrin III <=> Heme. Fe-coproporphyrin III + 2 S-Adenosyl-L-methionine <=> Heme + 2 CO2 + 2 5'-Deoxyadenosine + 2 L-Methionine (R12002, EC 1.3.98.6). Catalysed by AdoMet-dependent heme synthase: Daes_2206.

[Cysteine biosynthesis, serine => cysteine (module M00021, complete in this genome)]
1. L-Serine <=> O-Acetyl-L-serine. L-Serine + Acetyl-CoA <=> O-Acetyl-L-serine + CoA (R00586, EC 2.3.1.30). Catalysed by serine O-acetyltransferase: Daes_1707.
2. O-Acetyl-L-serine + Hydrogen sulfide <=> L-Cysteine. O-Acetyl-L-serine + Hydrogen sulfide <=> L-Cysteine + Acetate (R00897, EC 2.5.1.47). Catalysed by cysteine synthase: Daes_1706.

[Riboflavin biosynthesis, plants and bacteria, GTP => riboflavin/FMN/FAD (module M00125, partly present)]
1. GTP <=> 2,5-Diamino-6-(5-phospho-D-ribosylamino)pyrimidin-4(3H)-one. GTP + 4 H2O <=> Formate + 2,5-Diamino-6-(5-phospho-D-ribosylamino)pyrimidin-4(3H)-one + 2 Orthophosphate (R00425, EC 3.5.4.25). Catalysed by 3,4-dihydroxy 2-butanone 4-phosphate synthase / GTP cyclohydrolase II: Daes_2818.
2. 2,5-Diamino-6-(5-phospho-D-ribosylamino)pyrimidin-4(3H)-one <=> 5-Amino-6-(5'-phosphoribosylamino)uracil. 2,5-Diamino-6-(5-phospho-D-ribosylamino)pyrimidin-4(3H)-one + H2O <=> 5-Amino-6-(5'-phosphoribosylamino)uracil + Ammonia (R03459, EC 3.5.4.26). Catalysed by diaminohydroxyphosphoribosylaminopyrimidine deaminase / 5-amino-6-(5-phosphoribosylamino)uracil reductase: Daes_2813.
3. 5-Amino-6-(5'-phosphoribosylamino)uracil <=> 5-Amino-6-(5'-phospho-D-ribitylamino)uracil. 5-Amino-6-(5'-phospho-D-ribitylamino)uracil + NADP+ <=> 5-Amino-6-(5'-phosphoribosylamino)uracil + NADPH + H+ (R03458, EC 1.1.1.193). Catalysed by diaminohydroxyphosphoribosylaminopyrimidine deaminase / 5-amino-6-(5-phosphoribosylamino)uracil reductase: Daes_2813.
4. 5-Amino-6-(5'-phospho-D-ribitylamino)uracil <=> 5-Amino-6-(1-D-ribitylamino)uracil. Reaction R07280. No gene is listed for this step.
5. New starting compound: D-Ribulose 5-phosphate <=> L-3,4-Dihydroxybutan-2-one 4-phosphate. D-Ribulose 5-phosphate <=> L-3,4-Dihydroxybutan-2-one 4-phosphate + Formate (R07281, EC 4.1.99.12). Catalysed by 3,4-dihydroxy 2-butanone 4-phosphate synthase: Daes_2754; 3,4-dihydroxy 2-butanone 4-phosphate synthase / GTP cyclohydrolase II: Daes_2818.
6. 5-Amino-6-(1-D-ribitylamino)uracil + L-3,4-Dihydroxybutan-2-one 4-phosphate <=> 6,7-Dimethyl-8-(D-ribityl)lumazine. 5-Amino-6-(1-D-ribitylamino)uracil + L-3,4-Dihydroxybutan-2-one 4-phosphate <=> 6,7-Dimethyl-8-(D-ribityl)lumazine + 2 H2O + Orthophosphate (R04457, EC 2.5.1.78). Catalysed by 6,7-dimethyl-8-ribityllumazine synthase: Daes_2819.
7. 6,7-Dimethyl-8-(D-ribityl)lumazine <=> Riboflavin. 2 6,7-Dimethyl-8-(D-ribityl)lumazine <=> Riboflavin + 5-Amino-6-(1-D-ribitylamino)uracil (R00066, EC 2.5.1.9). Catalysed by riboflavin synthase: Daes_2816.
8. Riboflavin <=> FMN. ATP + Riboflavin <=> ADP + FMN (R00549, EC 2.7.1.26). Catalysed by riboflavin kinase / FMN adenylyltransferase: Daes_0874.
9. FMN <=> FAD. ATP + FMN <=> Diphosphate + FAD (R00161, EC 2.7.7.2). Catalysed by riboflavin kinase / FMN adenylyltransferase: Daes_0874.

[Histidine biosynthesis, PRPP => histidine (module M00026, partly present)]
1. 5-Phospho-alpha-D-ribose 1-diphosphate <=> 1-(5-Phospho-D-ribosyl)-ATP. 1-(5-Phospho-D-ribosyl)-ATP + Diphosphate <=> ATP + 5-Phospho-alpha-D-ribose 1-diphosphate (R01071, EC 2.4.2.17). Catalysed by ATP phosphoribosyltransferase: Daes_3074.
2. 1-(5-Phospho-D-ribosyl)-ATP <=> Phosphoribosyl-AMP. Reaction R04035. No gene is listed for this step.
3. Phosphoribosyl-AMP <=> 5-(5-Phospho-D-ribosylaminoformimino)-1-(5-phosphoribosyl)-imidazole-4-carboxamide. Phosphoribosyl-AMP + H2O <=> 5-(5-Phospho-D-ribosylaminoformimino)-1-(5-phosphoribosyl)-imidazole-4-carboxamide (R04037, EC 3.5.4.19). Catalysed by phosphoribosyl-AMP cyclohydrolase: Daes_3073.
4. 5-(5-Phospho-D-ribosylaminoformimino)-1-(5-phosphoribosyl)-imidazole-4-carboxamide <=> N-(5'-Phospho-D-1'-ribulosylformimino)-5-amino-1-(5''-phospho-D-ribosyl)-4-imidazolecarboxamide (R04640, EC 5.3.1.16). Catalysed by phosphoribosylformimino-5-aminoimidazole carboxamide ribotide isomerase: Daes_2447.
5. N-(5'-Phospho-D-1'-ribulosylformimino)-5-amino-1-(5''-phospho-D-ribosyl)-4-imidazolecarboxamide <=> D-erythro-1-(Imidazol-4-yl)glycerol 3-phosphate. N-(5'-Phospho-D-1'-ribulosylformimino)-5-amino-1-(5''-phospho-D-ribosyl)-4-imidazolecarboxamide + L-Glutamine <=> D-erythro-1-(Imidazol-4-yl)glycerol 3-phosphate + 1-(5'-Phosphoribosyl)-5-amino-4-imidazolecarboxamide + L-Glutamate (R04558, EC 4.3.2.10). Catalysed by imidazole glycerol-phosphate synthase subunit HisF: Daes_1374, Daes_1991; imidazole glycerol-phosphate synthase subunit HisH: Daes_1375, Daes_1992.
6. D-erythro-1-(Imidazol-4-yl)glycerol 3-phosphate <=> 3-(Imidazol-4-yl)-2-oxopropyl phosphate. D-erythro-1-(Imidazol-4-yl)glycerol 3-phosphate <=> 3-(Imidazol-4-yl)-2-oxopropyl phosphate + H2O (R03457, EC 4.2.1.19). Catalysed by imidazoleglycerol-phosphate dehydratase: Daes_2453.
7. 3-(Imidazol-4-yl)-2-oxopropyl phosphate <=> L-Histidinol phosphate. L-Histidinol phosphate + 2-Oxoglutarate <=> 3-(Imidazol-4-yl)-2-oxopropyl phosphate + L-Glutamate (R03243, EC 2.6.1.9). Catalysed by histidinol-phosphate aminotransferase: Daes_2857, Daes_3018.
8. L-Histidinol phosphate <=> L-Histidinol. Reaction R03013. No gene is listed for this step.
9. L-Histidinol <=> L-Histidinal. L-Histidinol + NAD+ <=> L-Histidinal + NADH + H+ (R03012, EC 1.1.1.23). Catalysed by histidinol dehydrogenase: Daes_1231.
10. L-Histidinal <=> L-Histidine. L-Histidinal + H2O + NAD+ <=> L-Histidine + NADH + H+ (R01163, EC 1.1.1.23). Catalysed by histidinol dehydrogenase: Daes_1231.

[Siroheme biosynthesis, glutamyl-tRNA => siroheme (module M00846, partly present)]
1. L-Glutamyl-tRNA(Glu) <=> (S)-4-Amino-5-oxopentanoate. L-Glutamyl-tRNA(Glu) + NADPH + H+ <=> (S)-4-Amino-5-oxopentanoate + tRNA(Glu) + NADP+ (R04109, EC 1.2.1.70). Catalysed by glutamyl-tRNA reductase: Daes_1535.
2. (S)-4-Amino-5-oxopentanoate <=> 5-Aminolevulinate. 5-Aminolevulinate <=> (S)-4-Amino-5-oxopentanoate (R02272, EC 5.4.3.8). Catalysed by glutamate-1-semialdehyde 2,1-aminomutase: Daes_0753.
3. 5-Aminolevulinate <=> Porphobilinogen. 2 5-Aminolevulinate <=> Porphobilinogen + 2 H2O (R00036, EC 4.2.1.24). Catalysed by porphobilinogen synthase: Daes_2205.
4. Porphobilinogen <=> Hydroxymethylbilane. 4 Porphobilinogen + H2O <=> Hydroxymethylbilane + 4 Ammonia (R00084, EC 2.5.1.61). Catalysed by hydroxymethylbilane synthase: Daes_2835.
5. Hydroxymethylbilane <=> Uroporphyrinogen III. Hydroxymethylbilane <=> Uroporphyrinogen III + H2O (R03165, EC 4.2.1.75). Catalysed by uroporphyrinogen III methyltransferase / synthase: Daes_0746.
6. Uroporphyrinogen III <=> Precorrin 2. 2 S-Adenosyl-L-methionine + Uroporphyrinogen III <=> 2 S-Adenosyl-L-homocysteine + Precorrin 2 (R03194, EC 2.1.1.107). Catalysed by uroporphyrinogen III methyltransferase / synthase: Daes_0746.
7. Precorrin 2 <=> Sirohydrochlorin. Precorrin 2 + NAD+ <=> Sirohydrochlorin + NADH + H+ (R03947, EC 1.3.1.76). Catalysed by precorrin-2 dehydrogenase: Daes_1537.
8. Sirohydrochlorin <=> Siroheme. Reaction R02864. No gene is listed for this step.

[Threonine biosynthesis, aspartate => homoserine => threonine (module M00018, partly present)]
1. L-Aspartate <=> 4-Phospho-L-aspartate. Reaction R00480 (Daes_1743), as in step 1 of module M00527.
2. 4-Phospho-L-aspartate <=> L-Aspartate 4-semialdehyde. Reaction R02291 (Daes_1313), as in step 2 of module M00527.
3. L-Aspartate 4-semialdehyde <=> L-Homoserine. L-Homoserine + NAD+ <=> L-Aspartate 4-semialdehyde + NADH + H+ (R01773, EC 1.1.1.3). Catalysed by homoserine dehydrogenase: Daes_1439. Alternatively: L-Homoserine + NADP+ <=> L-Aspartate 4-semialdehyde + NADPH + H+ (R01775, EC 1.1.1.3). Catalysed by homoserine dehydrogenase: Daes_1439.
4. L-Homoserine <=> O-Phospho-L-homoserine. Reaction R01771. No gene is listed for this step.
5. O-Phospho-L-homoserine <=> L-Threonine. O-Phospho-L-homoserine + H2O <=> L-Threonine + Orthophosphate (R01466, EC 4.2.3.1). Catalysed by threonine synthase: Daes_1223.

[Ornithine-ammonia cycle (module M00978, partly present)]
1. Ammonia <=> L-Glutamine. ATP + L-Glutamate + Ammonia <=> ADP + Orthophosphate + L-Glutamine (R00253, EC 6.3.1.2). Catalysed by glutamine synthetase: Daes_1136, Daes_2680, Daes_3284.
2. L-Glutamine <=> Carbamoyl phosphate. 2 ATP + L-Glutamine + HCO3- + H2O <=> 2 ADP + Orthophosphate + L-Glutamate + Carbamoyl phosphate (R00575, EC 6.3.5.5). Catalysed by carbamoyl-phosphate synthase large subunit: Daes_1204; carbamoyl-phosphate synthase small subunit: Daes_2279.
3. Carbamoyl phosphate <=> L-Citrulline. Carbamoyl phosphate + L-Ornithine <=> Orthophosphate + L-Citrulline (R01398, EC 2.1.3.3). Catalysed by ornithine carbamoyltransferase: Daes_1252.
4. L-Citrulline <=> N-(L-Arginino)succinate. ATP + L-Citrulline + L-Aspartate <=> AMP + Diphosphate + N-(L-Arginino)succinate (R01954, EC 6.3.4.5). Catalysed by argininosuccinate synthase: Daes_1253.
5. N-(L-Arginino)succinate <=> L-Arginine. N-(L-Arginino)succinate <=> Fumarate + L-Arginine (R01086, EC 4.3.2.1). Catalysed by argininosuccinate lyase: Daes_1254.
6. L-Arginine <=> CO2 + Ammonia. Reaction R13308. No gene is listed for this step.

[Shikimate pathway, phosphoenolpyruvate + erythrose-4P => chorismate (module M00022, partly present)]
1. Phosphoenolpyruvate + D-Erythrose 4-phosphate <=> 2-Dehydro-3-deoxy-D-arabino-heptonate 7-phosphate. Reaction R01826. No gene is listed for this step.
2. 2-Dehydro-3-deoxy-D-arabino-heptonate 7-phosphate <=> 3-Dehydroquinate. Reaction R03083. No gene is listed for this step.
3. 3-Dehydroquinate <=> 3-Dehydroshikimate. 3-Dehydroquinate <=> 3-Dehydroshikimate + H2O (R03084, EC 4.2.1.10). Catalysed by 3-dehydroquinate dehydratase II: Daes_1571.
4. 3-Dehydroshikimate <=> Shikimate. Reaction R02413. No gene is listed for this step.
5. Shikimate <=> Shikimate 3-phosphate. ATP + Shikimate <=> ADP + Shikimate 3-phosphate (R02412, EC 2.7.1.71). Catalysed by shikimate kinase: Daes_1305, Daes_2842.
6. Shikimate 3-phosphate <=> 5-O-(1-Carboxyvinyl)-3-phosphoshikimate. Phosphoenolpyruvate + Shikimate 3-phosphate <=> Orthophosphate + 5-O-(1-Carboxyvinyl)-3-phosphoshikimate (R03460, EC 2.5.1.19). Catalysed by 3-phosphoshikimate 1-carboxyvinyltransferase: Daes_0953, Daes_3036.
7. 5-O-(1-Carboxyvinyl)-3-phosphoshikimate <=> Chorismate. 5-O-(1-Carboxyvinyl)-3-phosphoshikimate <=> Chorismate + Orthophosphate (R01714, EC 4.2.3.5). Catalysed by chorismate synthase: Daes_2070.

[Pantothenate biosynthesis, valine/L-aspartate => pantothenate (module M00119, partly present)]
1. L-Valine <=> 3-Methyl-2-oxobutanoic acid. Reaction R01214 (Daes_1314, Daes_1441), as in step 5 of module M00019.
2. 3-Methyl-2-oxobutanoic acid <=> 2-Dehydropantoate. 5,10-Methylenetetrahydrofolate + 3-Methyl-2-oxobutanoic acid + H2O <=> Tetrahydrofolate + 2-Dehydropantoate (R01226, EC 2.1.2.11). Catalysed by 3-methyl-2-oxobutanoate hydroxymethyltransferase: Daes_0193.
3. 2-Dehydropantoate <=> (R)-Pantoate. Reaction R02472. No gene is listed for this step.
4. New starting compound: L-Aspartate <=> beta-Alanine. L-Aspartate <=> beta-Alanine + CO2 (R00489, EC 4.1.1.11). Catalysed by aspartate 1-decarboxylase: Daes_0967.
5. (R)-Pantoate + beta-Alanine <=> Pantothenate. ATP + (R)-Pantoate + beta-Alanine <=> AMP + Diphosphate + Pantothenate (R02473, EC 6.3.2.1). Catalysed by pantoate--beta-alanine ligase: Daes_0968.

[Further reactions]
* trans-Anhydromevalonate 5-phosphate <=> Isopentenyl phosphate. trans-Anhydromevalonate 5-phosphate <=> Isopentenyl phosphate + CO2 (R12895, EC 4.1.1.126). Catalysed by flavin prenyltransferase: Daes_1235.
* L-Glutamate <=> L-Glutamyl-tRNA(Glu). tRNA(Glu) + L-Glutamate + ATP <=> L-Glutamyl-tRNA(Glu) + Diphosphate + AMP (R05578, EC 6.1.1.17). Catalysed by glutamyl-tRNA synthetase: Daes_2806.
* D-Ribulose 1,5-bisphosphate <=> 2-Phosphoglycolate + 3-Phospho-D-glycerate. D-Ribulose 1,5-bisphosphate + Oxygen <=> 3-Phospho-D-glycerate + 2-Phosphoglycolate (R03140, EC 4.1.1.39). Catalysed by ribulose-bisphosphate carboxylase large chain: Daes_2544.
* Glycolate + Oxygen <=> Glyoxylate + Hydrogen peroxide (R00475, EC 1.1.3.15). Catalysed by glycolate dehydrogenase FAD-linked subunit: Daes_0791, Daes_1070; glycolate dehydrogenase iron-sulfur subunit: Daes_0792, Daes_1071.
* Hydrogen peroxide <=> Oxygen. 2 Hydrogen peroxide <=> Oxygen + 2 H2O (R00009, EC 1.11.1.6). Catalysed by catalase: Daes_0827.
* Glyoxylate + L-Glutamate <=> 2-Oxoglutarate + Glycine. Glycine + 2-Oxoglutarate <=> Glyoxylate + L-Glutamate (R00372, EC 2.6.1.-). Catalysed by 2-aminoadipate transaminase: Daes_2061.
* Glycine <=> L-Serine. 5,10-Methylenetetrahydrofolate + Glycine + H2O <=> Tetrahydrofolate + L-Serine (R00945, EC 2.1.2.1). Catalysed by glycine hydroxymethyltransferase: Daes_2793.
* Hydroxypyruvate <=> D-Glycerate. D-Glycerate + NAD+ <=> Hydroxypyruvate + NADH + H+ (R01388, EC 1.1.1.26). Catalysed by glyoxylate reductase: Daes_2688.
* Glycine <=> Ammonia. Glycine + Tetrahydrofolate + NAD+ <=> 5,10-Methylenetetrahydrofolate + Ammonia + CO2 + NADH + H+ (R01221, EC 1.4.1.27). Catalysed by glycine cleavage system P protein (glycine dehydrogenase) subunit 1: Daes_2163; glycine cleavage system P protein (glycine dehydrogenase) subunit 2: Daes_2164; dihydrolipoyl dehydrogenase: Daes_2165; glycine cleavage system T protein (aminomethyltransferase): Daes_1564; glycine cleavage system H protein: Daes_2162.
* Demethylmenaquinol <=> Menaquinol. Demethylmenaquinol + S-Adenosyl-L-methionine <=> Menaquinol + S-Adenosyl-L-homocysteine (R09736, EC 2.1.1.163). Catalysed by demethylmenaquinone methyltransferase / 2-methoxy-6-polyprenyl-1,4-benzoquinol methylase: Daes_0797.
* 4-Hydroxybenzoate + all-trans-Polyprenyl diphosphate <=> 4-Hydroxy-3-polyprenylbenzoate. all-trans-Polyprenyl diphosphate + 4-Hydroxybenzoate <=> 4-Hydroxy-3-polyprenylbenzoate + Diphosphate (R05000, EC 2.5.1.39). Catalysed by 4-hydroxybenzoate polyprenyltransferase: Daes_3091.
* 4-Hydroxy-3-polyprenylbenzoate <=> 2-Polyprenylphenol. 2-Polyprenylphenol + CO2 <=> 4-Hydroxy-3-polyprenylbenzoate (R04985, EC 4.1.1.98). Catalysed by 4-hydroxy-3-polyprenylbenzoate decarboxylase: Daes_1238; flavin prenyltransferase: Daes_1235.
* 2-Methoxy-6-all-trans-polyprenyl-1,4-benzoquinol <=> 5-Methoxy-2-methyl-3-(all-trans-polyprenyl)benzene-1,4-diol. S-Adenosyl-L-methionine + 2-Methoxy-6-all-trans-polyprenyl-1,4-benzoquinol <=> S-Adenosyl-L-homocysteine + 5-Methoxy-2-methyl-3-(all-trans-polyprenyl)benzene-1,4-diol (R09737, EC 2.1.1.201). Catalysed by demethylmenaquinone methyltransferase / 2-methoxy-6-polyprenyl-1,4-benzoquinol methylase: Daes_0797.
* D-Fructose 6-phosphate <=> D-Mannose 6-phosphate. D-Mannose 6-phosphate <=> D-Fructose 6-phosphate (R00772, EC 5.3.1.8). Catalysed by mannose-1-phosphate guanylyltransferase / mannose-6-phosphate isomerase: Daes_2106.
* D-Mannose 6-phosphate <=> D-Mannose 1-phosphate (R01818, EC 5.4.2.8). Catalysed by phosphomannomutase / phosphoglucomutase: Daes_0189.
* D-Mannose 1-phosphate <=> GDP-mannose. GTP + D-Mannose 1-phosphate <=> Diphosphate + GDP-mannose (R00885, EC 2.7.7.13). Catalysed by mannose-1-phosphate guanylyltransferase / mannose-6-phosphate isomerase: Daes_2106.
* Anthraniloyl-CoA <=> 2-Methylquinolin-4-ol. Anthraniloyl-CoA + 2 Malonyl-CoA <=> 2-Methylquinolin-4-ol + 3 CO2 + 3 CoA (R12049, EC 2.3.1.-). Catalysed by acyl carrier protein: Daes_2795, Daes_3239.
* Indoleglycerol phosphate <=> Indole. Indoleglycerol phosphate <=> Indole + D-Glyceraldehyde 3-phosphate (R02340, EC 4.2.1.20). Catalysed by tryptophan synthase alpha chain: Daes_0945; tryptophan synthase beta chain: Daes_0946; tryptophan synthase beta chain: Daes_2676.
* L-Methionine <=> S-Adenosyl-L-methionine. Orthophosphate + Diphosphate + S-Adenosyl-L-methionine <=> ATP + L-Methionine + H2O (R00177, EC 2.5.1.6). Catalysed by S-adenosylmethionine synthetase: Daes_0966.
* Acetyl-CoA + Oxaloacetate <=> Citrate. Citrate + CoA <=> Acetyl-CoA + H2O + Oxaloacetate (R00351, EC 2.3.3.1). Catalysed by citrate synthase: Daes_1042.
* (S)-Malate <=> Glyoxylate. (S)-Malate + CoA <=> Acetyl-CoA + H2O + Glyoxylate (R00472, EC 2.3.3.9). Catalysed by malate synthase: Daes_1158.
* Chorismate <=> Prephenate (R01715, EC 5.4.99.5). Catalysed by chorismate mutase / prephenate dehydratase: Daes_0954.
* Prephenate <=> Phenylpyruvate. Prephenate <=> Phenylpyruvate + H2O + CO2 (R01373, EC 4.2.1.51). Catalysed by chorismate mutase / prephenate dehydratase: Daes_0954.
* Phenylpyruvate <=> L-Phenylalanine. L-Phenylalanine + 2-Oxoglutarate <=> Phenylpyruvate + L-Glutamate (R00694, EC 2.6.1.1, 2.6.1.9). Catalysed by histidinol-phosphate aminotransferase: Daes_2857, Daes_3018; aspartate aminotransferase: Daes_0687.
* L-Arogenate <=> L-Phenylalanine. L-Arogenate <=> L-Phenylalanine + H2O + CO2 (R00691, EC 4.2.1.51). Catalysed by chorismate mutase / prephenate dehydratase: Daes_0954.
* trans,trans-Farnesyl diphosphate <=> di-trans,poly-cis-Undecaprenyl diphosphate. trans,trans-Farnesyl diphosphate + 8 Isopentenyl diphosphate <=> di-trans,poly-cis-Undecaprenyl diphosphate + 8 Diphosphate (R06447, EC 2.5.1.31). Catalysed by undecaprenyl diphosphate synthase: Daes_2184.
* trans,trans-Farnesyl diphosphate <=> all-trans-Octaprenyl diphosphate. trans,trans-Farnesyl diphosphate + 5 Isopentenyl diphosphate <=> all-trans-Octaprenyl diphosphate + 5 Diphosphate (R09248, EC 2.5.1.90). Catalysed by octaprenyl-diphosphate synthase: Daes_0801.
* S-Farnesyl protein <=> Protein C-terminal S-farnesyl-L-cysteine. S-Farnesyl protein + H2O <=> Protein C-terminal S-farnesyl-L-cysteine + Peptide (R09845, EC 3.4.24.84). Catalysed by STE24 endopeptidase: Daes_0976.
* Acyl-carrier protein + Malonyl-CoA <=> Malonyl-[acyl-carrier protein]. Malonyl-CoA + Acyl-carrier protein <=> CoA + Malonyl-[acyl-carrier protein] (R01626, EC 2.3.1.39). Catalysed by [acyl-carrier-protein] S-malonyltransferase: Daes_3167.
